One subsystem of Lactobacillus collinoides strain 237 (Tjmoutinho/Lactobacillus), a genome-scale metabolic model of Secundilactobacillus collinoides: 3 reactions and 2 genes.
The model file names no subsystems; reactions are grouped by the subsystem or pathway that their identifiers have in BiGG, VMH, KEGG or MetaCyc, so a group may be only a fragment of its pathway.

- H2O + 2-Hydroxy-6-oxo-7-methylocta-2,4-dienoate ⇌ H+ + Oxopent-4-enoate + Isobutyrate in the cytosol. 2-Hydroxy-6-oxo-7-methylocta-2,4-dienoate acylhydrolase (EC 3.7.1.-), encoded by 33960_._6_._peg_._3414.
- Acetate + H+ + Oxopent-4-enoate ⇌ H2O + 2-Hydroxy-6-oxo-hept-2,4-dienoate in the cytosol. 2-hydroxymuconic semi-aldehyde (m-xylene) (EC 3.7.1.-), encoded by 33960_._6_._peg_._3414.
- NAD + CoA + Propanal ⇌ NADH + H+ + Propionyl-CoA in the cytosol. propanal:NAD+ oxidoreductase (CoA-acylating) (EC 1.2.1.-, 1.2.1.87), encoded by 33960_._6_._peg_._3380.

Subsystem: Xylene degradation